# Degradation of aromatic compounds - Molothrus aeneus (bronzed cowbird)
KEGG pathway maen01220
Organism: Molothrus aeneus (bronzed cowbird) (Eukaryotes > Animals > Birds > Passeriformes)
Genes are placed on KEGG's reference pathway by orthology. The organism may not use every step.
Only part of this genome's gene assignments is listed here.
Class: Pathway map

Reactions
6-Hydroxyhexanoic acid => Adipate semialdehyde. 6-Hydroxyhexanoic acid + NADP+ <=> Adipate semialdehyde + NADPH + H+ (R05231, EC 1.1.1.2). Catalysed by alcohol dehydrogenase (NADP+): AKR1A1 (136560082).
1-Hydroxymethylnaphthalene => 1-Naphthaldehyde. 1-Hydroxymethylnaphthalene + NAD+ <=> 1-Naphthaldehyde + NADH + H+ (R06917, EC 1.1.1.1). Catalysed by S-(hydroxymethyl)glutathione dehydrogenase / alcohol dehydrogenase: 136555939.
(2-Naphthyl)methanol => 2-Naphthaldehyde. (2-Naphthyl)methanol + NAD+ <=> 2-Naphthaldehyde + NADH + H+ (R06927, EC 1.1.1.1). Catalysed by S-(hydroxymethyl)glutathione dehydrogenase / alcohol dehydrogenase: 136555939.
